Transport, periplasmatic in Escherichia coli STEC H 1 8 (part 6 of 6)
Subsystem of AGORA2 Escherichia coli STEC H 1 8, a genome-scale metabolic model of Escherichia coli STEC H 1 8, version 2.01. It holds 1134 reactions.

956. Glucuronate transport in via proton symport SCH 57871 Glucuronide, periplasmatic (SCH_57871_GLCt2pp)
   H+ [periplasm] + SCH 57871 Glucuronide [periplasm] → H+ [cytosol] + SCH 57871 Glucuronide [cytosol]

957. beta-glucuronidase reaction product export SCH 57871, periplasmatic (SCH_57871tepp)
   SCH 57871 [cytosol] → SCH 57871 [periplasm]

958. SCH 57871 diffusion extracellular to periplasm (SCH_57871tex)
   SCH 57871 [extracellular space] ⇌ SCH 57871 [periplasm]

959. selenite diffusion extracellular to periplasm (SELNItex)
   selenite [extracellular space] ⇌ selenite [periplasm]

960. selenate diffusion extracellular to periplasm (SELtex)
   selenate [extracellular space] ⇌ selenate [periplasm]

961. D-serine diffusion extracellular to periplasm (SER_Dtex)
   D-serine [extracellular space] ⇌ D-serine [periplasm]

962. d_Serine transport via proton symport, periplasmatic (DSERt2rpp)
   H+ [periplasm] + D-serine [periplasm] ⇌ H+ [cytosol] + D-serine [cytosol]

963. L-serine diffusion extracellular to periplasm (SER_Ltex)
   L-serine [extracellular space] ⇌ L-serine [periplasm]

964. Major Facilitator (Mfs) Tcdb:2.A.18.8.1, periplasmatic (r2471pp)
   H+ [periplasm] + L-serine [periplasm] → H+ [cytosol] + L-serine [cytosol]

965. Major Facilitator (Mfs) Tcdb:2.A.1.44.1, periplasmatic (r2526pp)
   L-serine [periplasm] ⇌ L-serine [cytosol]

966. Nw 1689 Acyl Glucuronide diffusion extracellular to periplasm (SFND_1689_GLCtex)
   Nw 1689 Acyl Glucuronide [extracellular space] ⇌ Nw 1689 Acyl Glucuronide [periplasm]

967. Glucuronate transport in via proton symport Nw 1689 Acyl Glucuronide, periplasmatic (SFND_1689_GLCt2pp)
   H+ [periplasm] + Nw 1689 Acyl Glucuronide [periplasm] → H+ [cytosol] + Nw 1689 Acyl Glucuronide [cytosol]

968. beta-glucuronidase reaction product export Nw 1689 (N-Dealkylated Safinamide), periplasmatic (SFND_1689tepp)
   Nw 1689 (N-Dealkylated Safinamide) [cytosol] → Nw 1689 (N-Dealkylated Safinamide) [periplasm]

969. Nw 1689 (N-Dealkylated Safinamide) diffusion extracellular to periplasm (SFND_1689tex)
   Nw 1689 (N-Dealkylated Safinamide) [extracellular space] ⇌ Nw 1689 (N-Dealkylated Safinamide) [periplasm]

970. Sulfathiazole Glucuronide diffusion extracellular to periplasm (SFTZ_GLCtex)
   Sulfathiazole Glucuronide [extracellular space] ⇌ Sulfathiazole Glucuronide [periplasm]

971. Glucuronate transport in via proton symport Sulfathiazole Glucuronide, periplasmatic (SFTZ_GLCt2pp)
   H+ [periplasm] + Sulfathiazole Glucuronide [periplasm] → H+ [cytosol] + Sulfathiazole Glucuronide [cytosol]

972. beta-glucuronidase reaction product export Sulfathiazole, periplasmatic (SFTZtepp)
   Sulfathiazole [cytosol] → Sulfathiazole [periplasm]

973. Sulfathiazole diffusion extracellular to periplasm (SFTZtex)
   Sulfathiazole [extracellular space] ⇌ Sulfathiazole [periplasm]

974. Siroheme diffusion extracellular to periplasm (SHEMEtex)
   Siroheme [extracellular space] ⇌ Siroheme [periplasm]

975. Siroheme transport via ABC system, periplasmatic (SHEMEabcpp)
   ATP [cytosol] + H2O [cytosol] + Siroheme [periplasm] → ADP [cytosol] + H+ [cytosol] + phosphate [cytosol] + Siroheme [cytosol]

976. simvastatin-acyl-glucuronide diffusion extracellular to periplasm (SIMVGLUCtex)
   simvastatin-acyl-glucuronide [extracellular space] ⇌ simvastatin-acyl-glucuronide [periplasm]

977. Glucuronate transport in via proton symport simvastatin-acyl-glucuronide, periplasmatic (SIMVGLUCt2pp)
   H+ [periplasm] + simvastatin-acyl-glucuronide [periplasm] → H+ [cytosol] + simvastatin-acyl-glucuronide [cytosol]

978. 2-Sulfamoylacetylphenol Glucuronide diffusion extracellular to periplasm (SMAP_GLCtex)
   2-Sulfamoylacetylphenol Glucuronide [extracellular space] ⇌ 2-Sulfamoylacetylphenol Glucuronide [periplasm]

979. Glucuronate transport in via proton symport 2-Sulfamoylacetylphenol Glucuronide, periplasmatic (SMAP_GLCt2pp)
   H+ [periplasm] + 2-Sulfamoylacetylphenol Glucuronide [periplasm] → H+ [cytosol] + 2-Sulfamoylacetylphenol Glucuronide [cytosol]

980. beta-glucuronidase reaction product export 2-Sulfamoylacetylphenol, periplasmatic (SMAPtepp)
   2-Sulfamoylacetylphenol [cytosol] → 2-Sulfamoylacetylphenol [periplasm]

981. 2-Sulfamoylacetylphenol diffusion extracellular to periplasm (SMAPtex)
   2-Sulfamoylacetylphenol [extracellular space] ⇌ 2-Sulfamoylacetylphenol [periplasm]

982. beta-glucuronidase reaction product export simvastatin dihydroxy acid form, periplasmatic (SMVACIDtepp)
   simvastatin dihydroxy acid form [cytosol] → simvastatin dihydroxy acid form [periplasm]

983. simvastatin dihydroxy acid form diffusion extracellular to periplasm (SMVACIDtex)
   simvastatin dihydroxy acid form [extracellular space] ⇌ simvastatin dihydroxy acid form [periplasm]

984. SN38 glucuronide diffusion extracellular to periplasm (SN38Gtex)
   SN38 glucuronide [extracellular space] ⇌ SN38 glucuronide [periplasm]

985. Glucuronate transport in via proton symport SN38 glucuronide, periplasmatic (SN38Gt2pp)
   H+ [periplasm] + SN38 glucuronide [periplasm] → H+ [cytosol] + SN38 glucuronide [cytosol]

986. beta-glucuronidase reaction product export SN-38 (active metabolite of irinotecan), periplasmatic (SN38tepp)
   SN-38 [cytosol] → SN-38 [periplasm]

987. SN-38 diffusion extracellular to periplasm (SN38tex)
   SN-38 [extracellular space] ⇌ SN-38 [periplasm]

988. sulfate diffusion extracellular to periplasm (SO4tex)
   sulfate [extracellular space] ⇌ sulfate [periplasm]

989. sulfate transport in via proton symport, periplasmatic (SO4t2pp)
   H+ [periplasm] + sulfate [periplasm] ⇌ H+ [cytosol] + sulfate [cytosol]

990. sulfate transport via ABC system, periplasmatic (SULabcpp), EC 3.6.3.25
   ATP [cytosol] + H2O [cytosol] + sulfate [periplasm] → ADP [cytosol] + H+ [cytosol] + phosphate [cytosol] + sulfate [cytosol]

991. Spermidine diffusion extracellular to periplasm (SPMDtex)
   Spermidine [extracellular space] ⇌ Spermidine [periplasm]

992. spermidine transport via ABC system, periplasmatic (SPMDabcpp), EC 3.6.3.31
   ATP [cytosol] + H2O [cytosol] + Spermidine [periplasm] → ADP [cytosol] + H+ [cytosol] + phosphate [cytosol] + Spermidine [cytosol]

993. Sulfinpyrazone Glucuronide diffusion extracellular to periplasm (SPZ_GLCtex)
   Sulfinpyrazone Glucuronide [extracellular space] ⇌ Sulfinpyrazone Glucuronide [periplasm]

994. Glucuronate transport in via proton symport Sulfinpyrazone Glucuronide, periplasmatic (SPZ_GLCt2pp)
   H+ [periplasm] + Sulfinpyrazone Glucuronide [periplasm] → H+ [cytosol] + Sulfinpyrazone Glucuronide [cytosol]

995. Sulfinpyrazone Sulfone Glucuronide diffusion extracellular to periplasm (SPZ_SFN_GLCtex)
   Sulfinpyrazone Sulfone Glucuronide [extracellular space] ⇌ Sulfinpyrazone Sulfone Glucuronide [periplasm]

996. Glucuronate transport in via proton symport Sulfinpyrazone Sulfone Glucuronide, periplasmatic (SPZ_SFN_GLCt2pp)
   H+ [periplasm] + Sulfinpyrazone Sulfone Glucuronide [periplasm] → H+ [cytosol] + Sulfinpyrazone Sulfone Glucuronide [cytosol]

997. beta-glucuronidase reaction product export Sulfinpyrazone Sulfone, periplasmatic (SPZ_SFNtepp)
   Sulfinpyrazone Sulfone [cytosol] → Sulfinpyrazone Sulfone [periplasm]

998. Sulfinpyrazone Sulfone diffusion extracellular to periplasm (SPZ_SFNtex)
   Sulfinpyrazone Sulfone [extracellular space] ⇌ Sulfinpyrazone Sulfone [periplasm]

999. beta-glucuronidase reaction product export Sulfinpyrazone, periplasmatic (SPZtepp)
   Sulfinpyrazone [cytosol] → Sulfinpyrazone [periplasm]

1000. Sulfinpyrazone diffusion extracellular to periplasm (SPZtex)
   Sulfinpyrazone [extracellular space] ⇌ Sulfinpyrazone [periplasm]

1001. Sitagliptin M3 (Ether Glucuronide Conjugate Of A Hydroxylated Derivative) diffusion extracellular to periplasm (STG_M3tex)
   Sitagliptin M3 (Ether Glucuronide Conjugate Of A Hydroxylated Derivative) [extracellular space] ⇌ Sitagliptin M3 (Ether Glucuronide Conjugate Of A Hydroxylated Derivative) [periplasm]

1002. Glucuronate transport in via proton symport Sitagliptin M3 (Ether Glucuronide Conjugate Of A Hydroxylated Derivative), periplasm... <Preview truncated at 128 characters> (STG_M3t2pp)
   H+ [periplasm] + Sitagliptin M3 (Ether Glucuronide Conjugate Of A Hydroxylated Derivative) [periplasm] → H+ [cytosol] + Sitagliptin M3 (Ether Glucuronide Conjugate Of A Hydroxylated Derivative) [cytosol]

1003. Sitagliptin M4 (N-Carbomyl Glucuronide Conjugate) diffusion extracellular to periplasm (STG_M4tex)
   Sitagliptin M4 (N-Carbomyl Glucuronide Conjugate) [extracellular space] ⇌ Sitagliptin M4 (N-Carbomyl Glucuronide Conjugate) [periplasm]

1004. Glucuronate transport in via proton symport Sitagliptin M4 (N-Carbomyl Glucuronide Conjugate), periplasmatic (STG_M4t2pp)
   H+ [periplasm] + Sitagliptin M4 (N-Carbomyl Glucuronide Conjugate) [periplasm] → H+ [cytosol] + Sitagliptin M4 (N-Carbomyl Glucuronide Conjugate) [cytosol]

1005. beta-glucuronidase reaction product export Sitagliptin, periplasmatic (STGtepp)
   Sitagliptin [cytosol] → Sitagliptin [periplasm]

1006. Sitagliptin diffusion extracellular to periplasm (STGtex)
   Sitagliptin [extracellular space] ⇌ Sitagliptin [periplasm]

1007. Sucrose diffusion extracellular to periplasm (SUCRtex)
   Sucrose [extracellular space] ⇌ Sucrose [periplasm]

1008. sucrose transport via PEP:Pyr PTS, periplasmatic (SUCptspp)
   Phosphoenolpyruvate [cytosol] + Sucrose [periplasm] → Pyruvate [cytosol] + Sucrose 6-phosphate [cytosol]

1009. sulfoacetate diffusion extracellular to periplasm (SULFACtex)
   sulfoacetate [extracellular space] ⇌ sulfoacetate [periplasm]

1010. sulfoacetate transport via ABC system, periplasmatic (SULFACabcpp)
   ATP [cytosol] + H2O [cytosol] + sulfoacetate [periplasm] → ADP [cytosol] + H+ [cytosol] + phosphate [cytosol] + sulfoacetate [cytosol]

1011. S-4-Hydroxywarfarin Glucuronate diffusion extracellular to periplasm (S_4OH_WARF_GLCtex)
   S-4-Hydroxywarfarin Glucuronate [extracellular space] ⇌ S-4-Hydroxywarfarin Glucuronate [periplasm]

1012. Glucuronate transport in via proton symport S-4-Hydroxywarfarin Glucuronate, periplasmatic (S_4OH_WARF_GLCt2pp)
   S-4-Hydroxywarfarin Glucuronate [periplasm] + H+ [periplasm] → S-4-Hydroxywarfarin Glucuronate [cytosol] + H+ [cytosol]

1013. beta-glucuronidase reaction product export S-4-Hydroxywarfarin, periplasmatic (S_4OH_WARFtepp)
   S-4-Hydroxywarfarin [cytosol] → S-4-Hydroxywarfarin [periplasm]

1014. S-4-Hydroxywarfarin diffusion extracellular to periplasm (S_4OH_WARFtex)
   S-4-Hydroxywarfarin [extracellular space] ⇌ S-4-Hydroxywarfarin [periplasm]

1015. S-6-Hydroxywarfarin Glucuronate diffusion extracellular to periplasm (S_6OH_WARF_GLCtex)
   S-6-Hydroxywarfarin Glucuronate [extracellular space] ⇌ S-6-Hydroxywarfarin Glucuronate [periplasm]

1016. Glucuronate transport in via proton symport S-6-Hydroxywarfarin Glucuronate, periplasmatic (S_6OH_WARF_GLCt2pp)
   S-6-Hydroxywarfarin Glucuronate [periplasm] + H+ [periplasm] → S-6-Hydroxywarfarin Glucuronate [cytosol] + H+ [cytosol]

1017. beta-glucuronidase reaction product export S-6-Hydroxywarfarin, periplasmatic (S_6OH_WARFtepp)
   S-6-Hydroxywarfarin [cytosol] → S-6-Hydroxywarfarin [periplasm]

1018. S-6-Hydroxywarfarin diffusion extracellular to periplasm (S_6OH_WARFtex)
   S-6-Hydroxywarfarin [extracellular space] ⇌ S-6-Hydroxywarfarin [periplasm]

1019. D-Tagaturonate diffusion extracellular to periplasm (TAGURtex)
   D-Tagaturonate [extracellular space] ⇌ D-Tagaturonate [periplasm]

1020. D-Tagaturonate transport via ABC system, periplasmatic (TAGURabcpp)
   ATP [cytosol] + H2O [cytosol] + D-Tagaturonate [periplasm] → ADP [cytosol] + H+ [cytosol] + phosphate [cytosol] + D-Tagaturonate [cytosol]

1021. N-(2-Methyl-3-Chlorophenyl)-Anthranilic Acid diffusion extracellular to periplasm (TATtex)
   N-(2-Methyl-3-Chlorophenyl)-Anthranilic Acid [extracellular space] ⇌ N-(2-Methyl-3-Chlorophenyl)-Anthranilic Acid [periplasm]

1022. Glucuronate transport in via proton symport N-(2-Methyl-3-Chlorophenyl)-Anthranilic Acid, periplasmatic (TATt2pp)
   H+ [periplasm] + N-(2-Methyl-3-Chlorophenyl)-Anthranilic Acid [periplasm] → H+ [cytosol] + N-(2-Methyl-3-Chlorophenyl)-Anthranilic Acid [cytosol]

1023. Taurine diffusion extracellular to periplasm (TAURtex)
   Taurine [extracellular space] ⇌ Taurine [periplasm]

1024. taurine transport via ABC system, periplasmatic (TAURabcpp), EC 3.6.3.36
   ATP [cytosol] + H2O [cytosol] + Taurine [periplasm] → ADP [cytosol] + H+ [cytosol] + phosphate [cytosol] + Taurine [cytosol]

1025. Troglitazone Glucuronide diffusion extracellular to periplasm (TGZ_GLCtex)
   Troglitazone Glucuronide [extracellular space] ⇌ Troglitazone Glucuronide [periplasm]

1026. Glucuronate transport in via proton symport Troglitazone Glucuronide, periplasmatic (TGZ_GLCt2pp)
   H+ [periplasm] + Troglitazone Glucuronide [periplasm] → H+ [cytosol] + Troglitazone Glucuronide [cytosol]

1027. beta-glucuronidase reaction product export Troglitazone, periplasmatic (TGZtepp)
   Troglitazone [cytosol] → Troglitazone [periplasm]

1028. Troglitazone diffusion extracellular to periplasm (TGZtex)
   Troglitazone [extracellular space] ⇌ Troglitazone [periplasm]

1029. Tetrahydrofolate secretion, periplasmatic (THFtepp)
   5,6,7,8-Tetrahydrofolate [cytosol] → 5,6,7,8-Tetrahydrofolate [periplasm]

1030. 5,6,7,8-Tetrahydrofolate diffusion extracellular to periplasm (THFtex)
   5,6,7,8-Tetrahydrofolate [extracellular space] ⇌ 5,6,7,8-Tetrahydrofolate [periplasm]

1031. Thiamin diffusion extracellular to periplasm (THMtex)
   Thiamin [extracellular space] ⇌ Thiamin [periplasm]

1032. thiamine transport via ABC system, periplasmatic (THMabcpp)
   ATP [cytosol] + H2O [cytosol] + Thiamin [periplasm] → ADP [cytosol] + H+ [cytosol] + phosphate [cytosol] + Thiamin [cytosol]

1033. Thiamine export via diffusion, periplasmatic (THMtepp)
   Thiamin [cytosol] → Thiamin [periplasm]

1034. L-threonine diffusion extracellular to periplasm (THR_Ltex)
   L-threonine [extracellular space] ⇌ L-threonine [periplasm]

1035. L-threonine reversible transport via proton symport, periplasmatic (THRt2rpp)
   H+ [periplasm] + L-threonine [periplasm] ⇌ H+ [cytosol] + L-threonine [cytosol]

1036. beta-glucuronidase reaction product export thiomethyl-sulphoxide-conjugate-acetaminophen, periplasmatic (THSACMPtepp)
   thiomethyl-sulphoxide-conjugate-acetaminophen [cytosol] → thiomethyl-sulphoxide-conjugate-acetaminophen [periplasm]

1037. thiomethyl-sulphoxide-conjugate-acetaminophen diffusion extracellular to periplasm (THSACMPtex)
   thiomethyl-sulphoxide-conjugate-acetaminophen [extracellular space] ⇌ thiomethyl-sulphoxide-conjugate-acetaminophen [periplasm]

1038. Thymidine diffusion extracellular to periplasm (THYMDtex)
   Thymidine [extracellular space] ⇌ Thymidine [periplasm]

1039. Thymidine Transport in via Proton Symport Reversible, periplasmatic (THMDt2rpp)
   H+ [periplasm] + Thymidine [periplasm] ⇌ H+ [cytosol] + Thymidine [cytosol]

1040. Thymidine Transport in via Sodium Symport, periplasmatic (THMDt4pp)
   Sodium [periplasm] + Thymidine [periplasm] → Sodium [cytosol] + Thymidine [cytosol]

1041. beta-glucuronidase reaction product export Tolfenamic Acid 1A, periplasmatic (TLF_A_1Atepp)
   Tolfenamic Acid 1A [cytosol] → Tolfenamic Acid 1A [periplasm]

1042. Tolfenamic Acid 1A diffusion extracellular to periplasm (TLF_A_1Atex)
   Tolfenamic Acid 1A [extracellular space] ⇌ Tolfenamic Acid 1A [periplasm]

1043. beta-glucuronidase reaction product export Tolfenamic Acid 1B, periplasmatic (TLF_A_1Btepp)
   Tolfenamic Acid 1B [cytosol] → Tolfenamic Acid 1B [periplasm]

1044. Tolfenamic Acid 1B diffusion extracellular to periplasm (TLF_A_1Btex)
   Tolfenamic Acid 1B [extracellular space] ⇌ Tolfenamic Acid 1B [periplasm]

1045. beta-glucuronidase reaction product export Tolfenamic Acid 1X, periplasmatic (TLF_A_1Xtepp)
   Tolfenamic Acid 1X [cytosol] → Tolfenamic Acid 1X [periplasm]

1046. Tolfenamic Acid 1X diffusion extracellular to periplasm (TLF_A_1Xtex)
   Tolfenamic Acid 1X [extracellular space] ⇌ Tolfenamic Acid 1X [periplasm]

1047. beta-glucuronidase reaction product export Tolfenamic Acid 2A, periplasmatic (TLF_A_2Atepp)
   Tolfenamic Acid 2A [cytosol] → Tolfenamic Acid 2A [periplasm]

1048. Tolfenamic Acid 2A diffusion extracellular to periplasm (TLF_A_2Atex)
   Tolfenamic Acid 2A [extracellular space] ⇌ Tolfenamic Acid 2A [periplasm]

1049. beta-glucuronidase reaction product export Tolfenamic Acid 2, periplasmatic (TLF_A_2tepp)
   Tolfenamic Acid 2 [cytosol] → Tolfenamic Acid 2 [periplasm]

1050. Tolfenamic Acid 2 diffusion extracellular to periplasm (TLF_A_2tex)
   Tolfenamic Acid 2 [extracellular space] ⇌ Tolfenamic Acid 2 [periplasm]

1051. beta-glucuronidase reaction product export Tolfenamic Acid 3, periplasmatic (TLF_A_3tepp)
   Tolfenamic Acid 3 [cytosol] → Tolfenamic Acid 3 [periplasm]

1052. Tolfenamic Acid 3 diffusion extracellular to periplasm (TLF_A_3tex)
   Tolfenamic Acid 3 [extracellular space] ⇌ Tolfenamic Acid 3 [periplasm]

1053. beta-glucuronidase reaction product export Tolfenamic Acid 4, periplasmatic (TLF_A_4tepp)
   Tolfenamic Acid 4 [cytosol] → Tolfenamic Acid 4 [periplasm]

1054. Tolfenamic Acid 4 diffusion extracellular to periplasm (TLF_A_4tex)
   Tolfenamic Acid 4 [extracellular space] ⇌ Tolfenamic Acid 4 [periplasm]

1055. N-(2-Hydroxymethyl-3-Chlorophenyl)-Anthranilic Acid  diffusion extracellular to periplasm (TLF_A_M1tex)
   N-(2-Hydroxymethyl-3-Chlorophenyl)-Anthranilic Acid [extracellular space] ⇌ N-(2-Hydroxymethyl-3-Chlorophenyl)-Anthranilic Acid [periplasm]

1056. Glucuronate transport in via proton symport N-(2-Hydroxymethyl-3-Chlorophenyl)-Anthranilic Acid, periplasmatic (TLF_A_M1t2pp)
   H+ [periplasm] + N-(2-Hydroxymethyl-3-Chlorophenyl)-Anthranilic Acid [periplasm] → H+ [cytosol] + N-(2-Hydroxymethyl-3-Chlorophenyl)-Anthranilic Acid [cytosol]

1057. N-(2-Hydroxymethyl-3-Chloro-4-Hydroxyphenyl)-Anthranilic Acid  diffusion extracellular to periplasm (TLF_A_M2tex)
   N-(2-Hydroxymethyl-3-Chloro-4-Hydroxyphenyl)-Anthranilic Acid [extracellular space] ⇌ N-(2-Hydroxymethyl-3-Chloro-4-Hydroxyphenyl)-Anthranilic Acid [periplasm]

1058. Glucuronate transport in via proton symport N-(2-Hydroxymethyl-3-Chloro-4-Hydroxyphenyl)-Anthranilic Acid, periplasmatic (TLF_A_M2t2pp)
   H+ [periplasm] + N-(2-Hydroxymethyl-3-Chloro-4-Hydroxyphenyl)-Anthranilic Acid [periplasm] → H+ [cytosol] + N-(2-Hydroxymethyl-3-Chloro-4-Hydroxyphenyl)-Anthranilic Acid [cytosol]

1059. N-(2-Formyl-3-Chlorophenyl) Anthranilic Acid  diffusion extracellular to periplasm (TLF_A_M3tex)
   N-(2-Formyl-3-Chlorophenyl) Anthranilic Acid [extracellular space] ⇌ N-(2-Formyl-3-Chlorophenyl) Anthranilic Acid [periplasm]

1060. Glucuronate transport in via proton symport N-(2-Formyl-3-Chlorophenyl) Anthranilic Acid, periplasmatic (TLF_A_M3t2pp)
   H+ [periplasm] + N-(2-Formyl-3-Chlorophenyl) Anthranilic Acid [periplasm] → H+ [cytosol] + N-(2-Formyl-3-Chlorophenyl) Anthranilic Acid [cytosol]

1061. Tolfenamic Acid M4A diffusion extracellular to periplasm (TLF_A_M4Atex)
   Tolfenamic Acid M4A [extracellular space] ⇌ Tolfenamic Acid M4A [periplasm]

1062. Glucuronate transport in via proton symport Tolfenamic Acid M4A, periplasmatic (TLF_A_M4At2pp)
   H+ [periplasm] + Tolfenamic Acid M4A [periplasm] → H+ [cytosol] + Tolfenamic Acid M4A [cytosol]

1063. N-(2-Methyl-3- Chloro-4-Hydroxyphenyl)-Anthranilic Acid  diffusion extracellular to periplasm (TLF_A_M4tex)
   N-(2-Methyl-3- Chloro-4-Hydroxyphenyl)-Anthranilic Acid [extracellular space] ⇌ N-(2-Methyl-3- Chloro-4-Hydroxyphenyl)-Anthranilic Acid [periplasm]

1064. Glucuronate transport in via proton symport N-(2-Methyl-3- Chloro-4-Hydroxyphenyl)-Anthranilic Acid, periplasmatic (TLF_A_M4t2pp)
   H+ [periplasm] + N-(2-Methyl-3- Chloro-4-Hydroxyphenyl)-Anthranilic Acid [periplasm] → H+ [cytosol] + N-(2-Methyl-3- Chloro-4-Hydroxyphenyl)-Anthranilic Acid [cytosol]

1065. Tolfenamic Acid M5A diffusion extracellular to periplasm (TLF_A_M5Atex)
   Tolfenamic Acid M5A [extracellular space] ⇌ Tolfenamic Acid M5A [periplasm]

1066. Glucuronate transport in via proton symport Tolfenamic Acid M5A, periplasmatic (TLF_A_M5At2pp)
   H+ [periplasm] + Tolfenamic Acid M5A [periplasm] → H+ [cytosol] + Tolfenamic Acid M5A [cytosol]

1067. Tolfenamic Acid M5B diffusion extracellular to periplasm (TLF_A_M5Btex)
   Tolfenamic Acid M5B [extracellular space] ⇌ Tolfenamic Acid M5B [periplasm]

1068. Glucuronate transport in via proton symport Tolfenamic Acid M5B, periplasmatic (TLF_A_M5Bt2pp)
   H+ [periplasm] + Tolfenamic Acid M5B [periplasm] → H+ [cytosol] + Tolfenamic Acid M5B [cytosol]

1069. N-(2-Methyl-3-Chloro-5-Hydroxyphenyl)-Anthranilic Acid  diffusion extracellular to periplasm (TLF_A_M5tex)
   N-(2-Methyl-3-Chloro-5-Hydroxyphenyl)-Anthranilic Acid [extracellular space] ⇌ N-(2-Methyl-3-Chloro-5-Hydroxyphenyl)-Anthranilic Acid [periplasm]

1070. Glucuronate transport in via proton symport N-(2-Methyl-3-Chloro-5-Hydroxyphenyl)-Anthranilic Acid, periplasmatic (TLF_A_M5t2pp)
   H+ [periplasm] + N-(2-Methyl-3-Chloro-5-Hydroxyphenyl)-Anthranilic Acid [periplasm] → H+ [cytosol] + N-(2-Methyl-3-Chloro-5-Hydroxyphenyl)-Anthranilic Acid [cytosol]

1071. beta-glucuronidase reaction product export N-(2-Methyl-3-Chloro-5-Hydroxyphenyl)-Anthranilic Acid, periplasmatic (TLF_A_M5tepp)
   N-(2-Methyl-3-Chloro-5-Hydroxyphenyl)-Anthranilic Acid [cytosol] → N-(2-Methyl-3-Chloro-5-Hydroxyphenyl)-Anthranilic Acid [periplasm]

1072. N-(2-Carboxy-3-Chlorophenyl)-Anthranilic Acid  diffusion extracellular to periplasm (TLF_A_M6tex)
   N-(2-Carboxy-3-Chlorophenyl)-Anthranilic Acid [extracellular space] ⇌ N-(2-Carboxy-3-Chlorophenyl)-Anthranilic Acid [periplasm]

1073. Glucuronate transport in via proton symport N-(2-Carboxy-3-Chlorophenyl)-Anthranilic Acid, periplasmatic (TLF_A_M6t2pp)
   H+ [periplasm] + N-(2-Carboxy-3-Chlorophenyl)-Anthranilic Acid [periplasm] → H+ [cytosol] + N-(2-Carboxy-3-Chlorophenyl)-Anthranilic Acid [cytosol]

1074. N-(2-Methyl-3-Chloro-4-Metoxyphenyl)-Anthranilic Acid  diffusion extracellular to periplasm (TLF_A_M9tex)
   N-(2-Methyl-3-Chloro-4-Metoxyphenyl)-Anthranilic Acid [extracellular space] ⇌ N-(2-Methyl-3-Chloro-4-Metoxyphenyl)-Anthranilic Acid [periplasm]

1075. Glucuronate transport in via proton symport N-(2-Methyl-3-Chloro-4-Metoxyphenyl)-Anthranilic Acid, periplasmatic (TLF_A_M9t2pp)
   H+ [periplasm] + N-(2-Methyl-3-Chloro-4-Metoxyphenyl)-Anthranilic Acid [periplasm] → H+ [cytosol] + N-(2-Methyl-3-Chloro-4-Metoxyphenyl)-Anthranilic Acid [cytosol]

1076. beta-glucuronidase reaction product export Tolfenamic Acid, periplasmatic (TLF_Atepp)
   Tolfenamic Acid [cytosol] → Tolfenamic Acid [periplasm]

1077. Tolfenamic Acid diffusion extracellular to periplasm (TLF_Atex)
   Tolfenamic Acid [extracellular space] ⇌ Tolfenamic Acid [periplasm]

1078. Telmisartan Glucuronide diffusion extracellular to periplasm (TLMS_GLCtex)
   Telmisartan Glucuronide [extracellular space] ⇌ Telmisartan Glucuronide [periplasm]

1079. Glucuronate transport in via proton symport Telmisartan Glucuronide, periplasmatic (TLMS_GLCt2pp)
   H+ [periplasm] + Telmisartan Glucuronide [periplasm] → H+ [cytosol] + Telmisartan Glucuronide [cytosol]

1080. beta-glucuronidase reaction product export Telmisartan, periplasmatic (TLMStepp)
   Telmisartan [cytosol] → Telmisartan [periplasm]

1081. Telmisartan diffusion extracellular to periplasm (TLMStex)
   Telmisartan [extracellular space] ⇌ Telmisartan [periplasm]

1082. beta-glucuronidase reaction product export thiomethyl-conjugate-acetaminophen, periplasmatic (TMACMPtepp)
   thiomethyl-conjugate-acetaminophen [cytosol] → thiomethyl-conjugate-acetaminophen [periplasm]

1083. thiomethyl-conjugate-acetaminophen diffusion extracellular to periplasm (TMACMPtex)
   thiomethyl-conjugate-acetaminophen [extracellular space] ⇌ thiomethyl-conjugate-acetaminophen [periplasm]

1084. Trimethylamine N-oxide diffusion extracellular to periplasm (TMAOtex)
   Trimethylamine N-oxide [extracellular space] ⇌ Trimethylamine N-oxide [periplasm]

1085. trimethylamine diffusion extracellular to periplasm (TMAtex)
   trimethylamine [extracellular space] ⇌ trimethylamine [periplasm]

1086. Tolcapone N-Acetyl Amino Glucuronide diffusion extracellular to periplasm (TOLCP_AC_GLCtex)
   Tolcapone N-Acetyl Amino Glucuronide [extracellular space] ⇌ Tolcapone N-Acetyl Amino Glucuronide [periplasm]

1087. Glucuronate transport in via proton symport Tolcapone N-Acetyl Amino Glucuronide, periplasmatic (TOLCP_AC_GLCt2pp)
   H+ [periplasm] + Tolcapone N-Acetyl Amino Glucuronide [periplasm] → H+ [cytosol] + Tolcapone N-Acetyl Amino Glucuronide [cytosol]

1088. beta-glucuronidase reaction product export Tolcapone N-Acetyl Amino Metabolite, periplasmatic (TOLCP_ACtepp)
   Tolcapone N-Acetyl Amino Metabolite [cytosol] → Tolcapone N-Acetyl Amino Metabolite [periplasm]

1089. Tolcapone N-Acetyl Amino Metabolite diffusion extracellular to periplasm (TOLCP_ACtex)
   Tolcapone N-Acetyl Amino Metabolite [extracellular space] ⇌ Tolcapone N-Acetyl Amino Metabolite [periplasm]

1090. Tolcapone Amine Glucuronide diffusion extracellular to periplasm (TOLCP_AM_GLCtex)
   Tolcapone Amine Glucuronide [extracellular space] ⇌ Tolcapone Amine Glucuronide [periplasm]

1091. Glucuronate transport in via proton symport Tolcapone Amine Glucuronide, periplasmatic (TOLCP_AM_GLCt2pp)
   H+ [periplasm] + Tolcapone Amine Glucuronide [periplasm] → H+ [cytosol] + Tolcapone Amine Glucuronide [cytosol]

1092. beta-glucuronidase reaction product export Tolcapone Amine Derivative, periplasmatic (TOLCP_AMtepp)
   Tolcapone Amine Derivative [cytosol] → Tolcapone Amine Derivative [periplasm]

1093. Tolcapone Amine Derivative diffusion extracellular to periplasm (TOLCP_AMtex)
   Tolcapone Amine Derivative [extracellular space] ⇌ Tolcapone Amine Derivative [periplasm]

1094. Tolcapone 3-Beta-D-Glucuronide diffusion extracellular to periplasm (TOLCP_GLCtex)
   Tolcapone 3-Beta-D-Glucuronide [extracellular space] ⇌ Tolcapone 3-Beta-D-Glucuronide [periplasm]

1095. Glucuronate transport in via proton symport Tolcapone 3-Beta-D-Glucuronide, periplasmatic (TOLCP_GLCt2pp)
   H+ [periplasm] + Tolcapone 3-Beta-D-Glucuronide [periplasm] → H+ [cytosol] + Tolcapone 3-Beta-D-Glucuronide [cytosol]

1096. beta-glucuronidase reaction product export Tolcapone?Ñ?è, periplasmatic (TOLCPtepp)
   Tolcapone [cytosol] → Tolcapone [periplasm]

1097. Tolcapone?Ñ?è diffusion extracellular to periplasm (TOLCPtex)
   Tolcapone [extracellular space] ⇌ Tolcapone [periplasm]

1098. beta-glucuronidase reaction product export Tempol Hydroxylamine, periplasmatic (TPNOHtepp)
   Tempol Hydroxylamine [cytosol] → Tempol Hydroxylamine [periplasm]

1099. Tempol Hydroxylamine diffusion extracellular to periplasm (TPNOHtex)
   Tempol Hydroxylamine [extracellular space] ⇌ Tempol Hydroxylamine [periplasm]

1100. Tempol 1-O-Glucuronide And 4-O-Glucoside diffusion extracellular to periplasm (TPNO_1GLC_4Gtex)
   Tempol 1-O-Glucuronide And 4-O-Glucoside [extracellular space] ⇌ Tempol 1-O-Glucuronide And 4-O-Glucoside [periplasm]

1101. Glucuronate transport in via proton symport Tempol 1-O-Glucuronide And 4-O-Glucoside, periplasmatic (TPNO_1GLC_4Gt2pp)
   H+ [periplasm] + Tempol 1-O-Glucuronide And 4-O-Glucoside [periplasm] → H+ [cytosol] + Tempol 1-O-Glucuronide And 4-O-Glucoside [cytosol]

1102. Tempol 4-O-Glucuronide diffusion extracellular to periplasm (TPNO_4GLCtex)
   Tempol 4-O-Glucuronide [extracellular space] ⇌ Tempol 4-O-Glucuronide [periplasm]

1103. Glucuronate transport in via proton symport Tempol 4-O-Glucuronide, periplasmatic (TPNO_4GLCt2pp)
   H+ [periplasm] + Tempol 4-O-Glucuronide [periplasm] → H+ [cytosol] + Tempol 4-O-Glucuronide [cytosol]

1104. beta-glucuronidase reaction product export Tempol 4-O-Glucoside, periplasmatic (TPNO_4Gtepp)
   Tempol 4-O-Glucoside [cytosol] → Tempol 4-O-Glucoside [periplasm]

1105. Tempol 4-O-Glucoside diffusion extracellular to periplasm (TPNO_4Gtex)
   Tempol 4-O-Glucoside [extracellular space] ⇌ Tempol 4-O-Glucoside [periplasm]

1106. Trehalose diffusion extracellular to periplasm (TREtex)
   Trehalose [extracellular space] ⇌ Trehalose [periplasm]

1107. trehalose transport via PEP:Pyr PTS, periplasmatic (TREptspp), EC 2.7.1.69
   Phosphoenolpyruvate [cytosol] + Trehalose [periplasm] → Pyruvate [cytosol] + alpha,alpha-Trehalose 6-phosphate [cytosol]

1108. L-tryptophan diffusion extracellular to periplasm (TRP_Ltex)
   L-tryptophan [extracellular space] ⇌ L-tryptophan [periplasm]

1109. L-tryptophan reversible transport via proton symport, periplasmatic (TRPt2rpp)
   H+ [periplasm] + L-tryptophan [periplasm] ⇌ H+ [cytosol] + L-tryptophan [cytosol]

1110. thiomethyl-sulphoxide-acetaminophen-glucuronide diffusion extracellular to periplasm (TSACMGLUCtex)
   thiomethyl-sulphoxide-acetaminophen-glucuronide [extracellular space] ⇌ thiomethyl-sulphoxide-acetaminophen-glucuronide [periplasm]

1111. Glucuronate transport in via proton symport thiomethyl-sulphoxide-acetaminophen-glucuronide, periplasmatic (TSACMGLUCt2pp)
   H+ [periplasm] + thiomethyl-sulphoxide-acetaminophen-glucuronide [periplasm] → H+ [cytosol] + thiomethyl-sulphoxide-acetaminophen-glucuronide [cytosol]

1112. thiosulfate(2-) diffusion extracellular to periplasm (TSULtex)
   thiosulfate(2-) [extracellular space] ⇌ thiosulfate(2-) [periplasm]

1113. thiosulfate transport via ABC system, periplasmatic (TSULabcpp), EC 3.6.3.25
   ATP [cytosol] + H2O [cytosol] + thiosulfate(2-) [periplasm] → ADP [cytosol] + H+ [cytosol] + phosphate [cytosol] + thiosulfate(2-) [cytosol]

1114. tetradecanoate (n-C14:0) diffusion extracellular to periplasm (TTDCAtex)
   tetradecanoate (n-C14:0) [extracellular space] ⇌ tetradecanoate (n-C14:0) [periplasm]

1115. Tetradecanoate transport via proton symport, periplasmatic (TTDCAt2pp)
   H+ [periplasm] + tetradecanoate (n-C14:0) [periplasm] → H+ [cytosol] + tetradecanoate (n-C14:0) [cytosol]

1116. L-tyrosine diffusion extracellular to periplasm (TYR_Ltex)
   L-tyrosine [extracellular space] ⇌ L-tyrosine [periplasm]

1117. L-tyrosine reversible transport via proton symport, periplasmatic (TYRt2rpp)
   H+ [periplasm] + L-tyrosine [periplasm] ⇌ H+ [cytosol] + L-tyrosine [cytosol]

1118. uracil diffusion extracellular to periplasm (URAtex)
   uracil [extracellular space] ⇌ uracil [periplasm]

1119. uracil transport in via proton symport, periplasmatic (URAt2pp)
   H+ [periplasm] + uracil [periplasm] → H+ [cytosol] + uracil [cytosol]

1120. Uridine diffusion extracellular to periplasm (URItex)
   Uridine [extracellular space] ⇌ Uridine [periplasm]

1121. Uridine Transport in via Proton Symport Reversible, periplasmatic (URIt2rpp)
   H+ [periplasm] + Uridine [periplasm] ⇌ H+ [cytosol] + Uridine [cytosol]

1122. Uridine Transport in via Sodium Symport, periplasmatic (URIt4pp)
   Sodium [periplasm] + Uridine [periplasm] → Sodium [cytosol] + Uridine [cytosol]

1123. L-valine diffusion extracellular to periplasm (VAL_Ltex)
   L-valine [extracellular space] ⇌ L-valine [periplasm]

1124. L-valine transport via ABC system, periplasmatic (VALabcpp)
   ATP [cytosol] + H2O [cytosol] + L-valine [periplasm] → ADP [cytosol] + H+ [cytosol] + phosphate [cytosol] + L-valine [cytosol]

1125. L-valine reversible transport via proton symport, periplasmatic (VALt2rpp)
   H+ [periplasm] + L-valine [periplasm] ⇌ H+ [cytosol] + L-valine [cytosol]

1126. Xanthine diffusion extracellular to periplasm (XANtex)
   Xanthine [extracellular space] ⇌ Xanthine [periplasm]

1127. xanthine transport in via proton symport, periplasmatic (XANt2pp)
   H+ [periplasm] + Xanthine [periplasm] → H+ [cytosol] + Xanthine [cytosol]

1128. xanthosine diffusion extracellular to periplasm (XTSNtex)
   xanthosine [extracellular space] ⇌ xanthosine [periplasm]

1129. Xanthosine transport via proton symport (periplasm), periplasmatic (XTSNt2rpp)
   H+ [periplasm] + xanthosine [periplasm] ⇌ H+ [cytosol] + xanthosine [cytosol]

1130. aldehydo-D-xylose diffusion extracellular to periplasm (XYL_Dtex)
   aldehydo-D-xylose [extracellular space] ⇌ aldehydo-D-xylose [periplasm]

1131. D-xylose transport via ABC system, periplasmatic (XYLabcpp)
   ATP [cytosol] + H2O [cytosol] + aldehydo-D-xylose [periplasm] → ADP [cytosol] + H+ [cytosol] + phosphate [cytosol] + aldehydo-D-xylose [cytosol]

1132. D-Xylose Reversible Transport, periplasmatic (XYLtpp)
   aldehydo-D-xylose [periplasm] ⇌ aldehydo-D-xylose [cytosol]

1133. Zinc diffusion extracellular to periplasm (ZN2tex)
   Zinc [extracellular space] ⇌ Zinc [periplasm]

1134. zinc transport via ABC system, periplasmatic (ZNabcpp), EC 3.6.3.5
   ATP [cytosol] + H2O [cytosol] + Zinc [periplasm] → ADP [cytosol] + H+ [cytosol] + phosphate [cytosol] + Zinc [cytosol]